# Myosin-IXa (gene MYO9A, UniProt B2RTY4, HMDBP10964, locus 15q22-q23); also called Unconventional myosin-9a (part 1 of 2)

Organism: Homo sapiens
Location: Membrane; Single-pass membrane protein (Potential)
General function: Involved in motor activity
Specific function: Myosins are actin-based motor molecules with ATPase activity. Unconventional myosins serve in intracellular movements. Regulates Rho activity in neurons, has a role in the regulation of neuronal morphology and function
Domains: RA (PF00788), IQ (PF00612), Myosin_head (PF00063), RhoGAP (PF00620)

## Associated metabolites
DG(14:0/14:0/0:0); DG(14:0/14:1(9Z)/0:0); DG(14:0/15:0/0:0); DG(14:0/16:0/0:0); DG(14:0/16:1(9Z)/0:0); DG(14:0/18:0/0:0); DG(14:0/18:1(11Z)/0:0); DG(14:0/18:1(9Z)/0:0); DG(14:0/18:2(9Z,12Z)/0:0); DG(14:0/18:3(6Z,9Z,12Z)/0:0); DG(14:0/18:3(9Z,12Z,15Z)/0:0); DG(14:0/18:4(6Z,9Z,12Z,15Z)/0:0); DG(14:0/20:0/0:0); DG(14:0/20:1(11Z)/0:0); DG(14:0/20:2(11Z,14Z)/0:0); DG(14:0/20:3(5Z,8Z,11Z)/0:0); DG(14:0/20:3(8Z,11Z,14Z)/0:0); DG(14:0/20:4(5Z,8Z,11Z,14Z)/0:0); DG(14:0/20:4(8Z,11Z,14Z,17Z)/0:0); DG(14:0/20:5(5Z,8Z,11Z,14Z,17Z)/0:0); DG(14:0/22:0/0:0); DG(14:0/22:1(13Z)/0:0); DG(14:0/22:2(13Z,16Z)/0:0); DG(14:0/22:4(7Z,10Z,13Z,16Z)/0:0); DG(14:0/22:5(4Z,7Z,10Z,13Z,16Z)/0:0); DG(14:0/22:5(7Z,10Z,13Z,16Z,19Z)/0:0); DG(14:0/22:6(4Z,7Z,10Z,13Z,16Z,19Z)/0:0); DG(14:0/24:0/0:0); DG(14:0/24:1(15Z)/0:0); DG(14:1(9Z)/14:0/0:0); DG(14:1(9Z)/14:1(9Z)/0:0); DG(14:1(9Z)/15:0/0:0); DG(14:1(9Z)/16:0/0:0); DG(14:1(9Z)/16:1(9Z)/0:0); DG(14:1(9Z)/18:0/0:0); DG(14:1(9Z)/18:1(11Z)/0:0); DG(14:1(9Z)/18:1(9Z)/0:0); DG(14:1(9Z)/18:2(9Z,12Z)/0:0); DG(14:1(9Z)/18:3(6Z,9Z,12Z)/0:0); DG(14:1(9Z)/18:3(9Z,12Z,15Z)/0:0); DG(14:1(9Z)/18:4(6Z,9Z,12Z,15Z)/0:0); DG(14:1(9Z)/20:0/0:0); DG(14:1(9Z)/20:1(11Z)/0:0); DG(14:1(9Z)/20:2(11Z,14Z)/0:0); DG(14:1(9Z)/20:3(5Z,8Z,11Z)/0:0); DG(14:1(9Z)/20:3(8Z,11Z,14Z)/0:0); DG(14:1(9Z)/20:4(5Z,8Z,11Z,14Z)/0:0); DG(14:1(9Z)/20:4(8Z,11Z,14Z,17Z)/0:0); DG(14:1(9Z)/20:5(5Z,8Z,11Z,14Z,17Z)/0:0); DG(14:1(9Z)/22:0/0:0); DG(14:1(9Z)/22:1(13Z)/0:0); DG(14:1(9Z)/22:2(13Z,16Z)/0:0); DG(14:1(9Z)/22:4(7Z,10Z,13Z,16Z)/0:0); DG(14:1(9Z)/22:5(4Z,7Z,10Z,13Z,16Z)/0:0); DG(14:1(9Z)/22:5(7Z,10Z,13Z,16Z,19Z)/0:0); DG(14:1(9Z)/22:6(4Z,7Z,10Z,13Z,16Z,19Z)/0:0); DG(14:1(9Z)/24:0/0:0); DG(14:1(9Z)/24:1(15Z)/0:0); DG(15:0/14:0/0:0); DG(15:0/14:1(9Z)/0:0); DG(15:0/15:0/0:0); DG(15:0/16:0/0:0); DG(15:0/16:1(9Z)/0:0); DG(15:0/18:0/0:0); DG(15:0/18:1(11Z)/0:0); DG(15:0/18:1(9Z)/0:0); DG(15:0/18:2(9Z,12Z)/0:0); DG(15:0/18:3(6Z,9Z,12Z)/0:0); DG(15:0/18:3(9Z,12Z,15Z)/0:0); DG(15:0/18:4(6Z,9Z,12Z,15Z)/0:0); DG(15:0/20:0/0:0); DG(15:0/20:1(11Z)/0:0); DG(15:0/20:2(11Z,14Z)/0:0); DG(15:0/20:3(5Z,8Z,11Z)/0:0); DG(15:0/20:3(8Z,11Z,14Z)/0:0); DG(15:0/20:4(5Z,8Z,11Z,14Z)/0:0); DG(15:0/20:4(8Z,11Z,14Z,17Z)/0:0); DG(15:0/20:5(5Z,8Z,11Z,14Z,17Z)/0:0); DG(15:0/22:0/0:0); DG(15:0/22:1(13Z)/0:0); DG(15:0/22:2(13Z,16Z)/0:0); DG(15:0/22:4(7Z,10Z,13Z,16Z)/0:0); DG(15:0/22:5(4Z,7Z,10Z,13Z,16Z)/0:0); DG(15:0/22:5(7Z,10Z,13Z,16Z,19Z)/0:0); DG(15:0/22:6(4Z,7Z,10Z,13Z,16Z,19Z)/0:0); DG(15:0/24:0/0:0); DG(15:0/24:1(15Z)/0:0); DG(16:0/14:0/0:0); DG(16:0/14:1(9Z)/0:0); DG(16:0/15:0/0:0); DG(16:0/16:0/0:0); DG(16:0/16:1(9Z)/0:0); DG(16:0/18:0/0:0); DG(16:0/18:1(11Z)/0:0); DG(16:0/18:1(9Z)/0:0); DG(16:0/18:2(9Z,12Z)/0:0); DG(16:0/18:3(6Z,9Z,12Z)/0:0); DG(16:0/18:3(9Z,12Z,15Z)/0:0); DG(16:0/18:4(6Z,9Z,12Z,15Z)/0:0); DG(16:0/20:0/0:0); DG(16:0/20:1(11Z)/0:0); DG(16:0/20:2(11Z,14Z)/0:0); DG(16:0/20:3(5Z,8Z,11Z)/0:0); DG(16:0/20:3(8Z,11Z,14Z)/0:0); DG(16:0/20:4(5Z,8Z,11Z,14Z)/0:0); DG(16:0/20:4(8Z,11Z,14Z,17Z)/0:0); DG(16:0/20:5(5Z,8Z,11Z,14Z,17Z)/0:0); DG(16:0/22:0/0:0); DG(16:0/22:1(13Z)/0:0); DG(16:0/22:2(13Z,16Z)/0:0); DG(16:0/22:4(7Z,10Z,13Z,16Z)/0:0); DG(16:0/22:5(4Z,7Z,10Z,13Z,16Z)/0:0); DG(16:0/22:5(7Z,10Z,13Z,16Z,19Z)/0:0); DG(16:0/22:6(4Z,7Z,10Z,13Z,16Z,19Z)/0:0); DG(16:0/24:0/0:0); DG(16:0/24:1(15Z)/0:0); DG(16:1(9Z)/14:0/0:0); DG(16:1(9Z)/14:1(9Z)/0:0); DG(16:1(9Z)/15:0/0:0); DG(16:1(9Z)/16:0/0:0); DG(16:1(9Z)/16:1(9Z)/0:0); DG(16:1(9Z)/18:0/0:0); DG(16:1(9Z)/18:1(11Z)/0:0); DG(16:1(9Z)/18:1(9Z)/0:0); DG(16:1(9Z)/18:2(9Z,12Z)/0:0); DG(16:1(9Z)/18:3(6Z,9Z,12Z)/0:0); DG(16:1(9Z)/18:3(9Z,12Z,15Z)/0:0); DG(16:1(9Z)/18:4(6Z,9Z,12Z,15Z)/0:0); DG(16:1(9Z)/20:0/0:0); DG(16:1(9Z)/20:1(11Z)/0:0); DG(16:1(9Z)/20:2(11Z,14Z)/0:0); DG(16:1(9Z)/20:3(5Z,8Z,11Z)/0:0); DG(16:1(9Z)/20:3(8Z,11Z,14Z)/0:0); DG(16:1(9Z)/20:4(5Z,8Z,11Z,14Z)/0:0); DG(16:1(9Z)/20:4(8Z,11Z,14Z,17Z)/0:0); DG(16:1(9Z)/20:5(5Z,8Z,11Z,14Z,17Z)/0:0); DG(16:1(9Z)/22:0/0:0); DG(16:1(9Z)/22:1(13Z)/0:0); DG(16:1(9Z)/22:2(13Z,16Z)/0:0); DG(16:1(9Z)/22:4(7Z,10Z,13Z,16Z)/0:0); DG(16:1(9Z)/22:5(4Z,7Z,10Z,13Z,16Z)/0:0); DG(16:1(9Z)/22:5(7Z,10Z,13Z,16Z,19Z)/0:0); DG(16:1(9Z)/22:6(4Z,7Z,10Z,13Z,16Z,19Z)/0:0); DG(16:1(9Z)/24:0/0:0); DG(16:1(9Z)/24:1(15Z)/0:0); DG(18:0/14:0/0:0); DG(18:0/14:1(9Z)/0:0); DG(18:0/15:0/0:0); DG(18:0/16:0/0:0); DG(18:0/16:1(9Z)/0:0); DG(18:0/18:0/0:0); DG(18:0/18:1(11Z)/0:0); DG(18:0/18:1(9Z)/0:0); DG(18:0/18:2(9Z,12Z)/0:0); DG(18:0/18:3(6Z,9Z,12Z)/0:0); DG(18:0/18:3(9Z,12Z,15Z)/0:0); DG(18:0/18:4(6Z,9Z,12Z,15Z)/0:0); DG(18:0/20:0/0:0); DG(18:0/20:1(11Z)/0:0); DG(18:0/20:2(11Z,14Z)/0:0); DG(18:0/20:3(5Z,8Z,11Z)/0:0); DG(18:0/20:3(8Z,11Z,14Z)/0:0); DG(18:0/20:4(5Z,8Z,11Z,14Z)/0:0); DG(18:0/20:4(8Z,11Z,14Z,17Z)/0:0); DG(18:0/20:5(5Z,8Z,11Z,14Z,17Z)/0:0); DG(18:0/22:0/0:0); DG(18:0/22:1(13Z)/0:0); DG(18:0/22:2(13Z,16Z)/0:0); DG(18:0/22:4(7Z,10Z,13Z,16Z)/0:0); DG(18:0/22:5(4Z,7Z,10Z,13Z,16Z)/0:0); DG(18:0/22:5(7Z,10Z,13Z,16Z,19Z)/0:0); DG(18:0/22:6(4Z,7Z,10Z,13Z,16Z,19Z)/0:0); DG(18:0/24:0/0:0); DG(18:0/24:1(15Z)/0:0); DG(18:1(11Z)/14:0/0:0); DG(18:1(11Z)/14:1(9Z)/0:0); DG(18:1(11Z)/15:0/0:0); DG(18:1(11Z)/16:0/0:0); DG(18:1(11Z)/16:1(9Z)/0:0); DG(18:1(11Z)/18:0/0:0); DG(18:1(11Z)/18:1(11Z)/0:0); DG(18:1(11Z)/18:1(9Z)/0:0); DG(18:1(11Z)/18:2(9Z,12Z)/0:0); DG(18:1(11Z)/18:3(6Z,9Z,12Z)/0:0); DG(18:1(11Z)/18:3(9Z,12Z,15Z)/0:0); DG(18:1(11Z)/18:4(6Z,9Z,12Z,15Z)/0:0); DG(18:1(11Z)/20:0/0:0); DG(18:1(11Z)/20:1(11Z)/0:0); DG(18:1(11Z)/20:2(11Z,14Z)/0:0); DG(18:1(11Z)/20:3(5Z,8Z,11Z)/0:0); DG(18:1(11Z)/20:3(8Z,11Z,14Z)/0:0); DG(18:1(11Z)/20:4(5Z,8Z,11Z,14Z)/0:0); DG(18:1(11Z)/20:4(8Z,11Z,14Z,17Z)/0:0); DG(18:1(11Z)/20:5(5Z,8Z,11Z,14Z,17Z)/0:0); DG(18:1(11Z)/22:0/0:0); DG(18:1(11Z)/22:1(13Z)/0:0); DG(18:1(11Z)/22:2(13Z,16Z)/0:0); DG(18:1(11Z)/22:4(7Z,10Z,13Z,16Z)/0:0); DG(18:1(11Z)/22:5(4Z,7Z,10Z,13Z,16Z)/0:0); DG(18:1(11Z)/22:5(7Z,10Z,13Z,16Z,19Z)/0:0); DG(18:1(11Z)/22:6(4Z,7Z,10Z,13Z,16Z,19Z)/0:0); DG(18:1(11Z)/24:0/0:0); DG(18:1(11Z)/24:1(15Z)/0:0); DG(18:1(9Z)/14:0/0:0); DG(18:1(9Z)/14:1(9Z)/0:0); DG(18:1(9Z)/15:0/0:0); DG(18:1(9Z)/16:0/0:0); DG(18:1(9Z)/16:1(9Z)/0:0); DG(18:1(9Z)/18:0/0:0); DG(18:1(9Z)/18:1(11Z)/0:0); DG(18:1(9Z)/18:1(9Z)/0:0); DG(18:1(9Z)/18:2(9Z,12Z)/0:0); DG(18:1(9Z)/18:3(6Z,9Z,12Z)/0:0); DG(18:1(9Z)/18:3(9Z,12Z,15Z)/0:0); DG(18:1(9Z)/18:4(6Z,9Z,12Z,15Z)/0:0); DG(18:1(9Z)/20:0/0:0); DG(18:1(9Z)/20:1(11Z)/0:0); DG(18:1(9Z)/20:2(11Z,14Z)/0:0); DG(18:1(9Z)/20:3(5Z,8Z,11Z)/0:0); DG(18:1(9Z)/20:3(8Z,11Z,14Z)/0:0); DG(18:1(9Z)/20:4(5Z,8Z,11Z,14Z)/0:0); DG(18:1(9Z)/20:4(8Z,11Z,14Z,17Z)/0:0); DG(18:1(9Z)/20:5(5Z,8Z,11Z,14Z,17Z)/0:0); DG(18:1(9Z)/22:0/0:0); DG(18:1(9Z)/22:1(13Z)/0:0); DG(18:1(9Z)/22:2(13Z,16Z)/0:0); DG(18:1(9Z)/22:4(7Z,10Z,13Z,16Z)/0:0); DG(18:1(9Z)/22:5(4Z,7Z,10Z,13Z,16Z)/0:0); DG(18:1(9Z)/22:5(7Z,10Z,13Z,16Z,19Z)/0:0); DG(18:1(9Z)/22:6(4Z,7Z,10Z,13Z,16Z,19Z)/0:0); DG(18:1(9Z)/24:0/0:0); DG(18:1(9Z)/24:1(15Z)/0:0); DG(18:2(9Z,12Z)/14:0/0:0); DG(18:2(9Z,12Z)/14:1(9Z)/0:0); DG(18:2(9Z,12Z)/15:0/0:0); DG(18:2(9Z,12Z)/16:0/0:0); DG(18:2(9Z,12Z)/16:1(9Z)/0:0); DG(18:2(9Z,12Z)/18:0/0:0); DG(18:2(9Z,12Z)/18:1(11Z)/0:0); DG(18:2(9Z,12Z)/18:1(9Z)/0:0); DG(18:2(9Z,12Z)/18:2(9Z,12Z)/0:0); DG(18:2(9Z,12Z)/18:3(6Z,9Z,12Z)/0:0); DG(18:2(9Z,12Z)/18:3(9Z,12Z,15Z)/0:0); DG(18:2(9Z,12Z)/18:4(6Z,9Z,12Z,15Z)/0:0); DG(18:2(9Z,12Z)/20:0/0:0); DG(18:2(9Z,12Z)/20:1(11Z)/0:0); DG(18:2(9Z,12Z)/20:2(11Z,14Z)/0:0); DG(18:2(9Z,12Z)/20:3(5Z,8Z,11Z)/0:0); DG(18:2(9Z,12Z)/20:3(8Z,11Z,14Z)/0:0); DG(18:2(9Z,12Z)/20:4(5Z,8Z,11Z,14Z)/0:0); DG(18:2(9Z,12Z)/20:4(8Z,11Z,14Z,17Z)/0:0); DG(18:2(9Z,12Z)/20:5(5Z,8Z,11Z,14Z,17Z)/0:0); DG(18:2(9Z,12Z)/22:0/0:0); DG(18:2(9Z,12Z)/22:1(13Z)/0:0); DG(18:2(9Z,12Z)/22:2(13Z,16Z)/0:0); DG(18:2(9Z,12Z)/22:4(7Z,10Z,13Z,16Z)/0:0); DG(18:2(9Z,12Z)/22:5(4Z,7Z,10Z,13Z,16Z)/0:0); DG(18:2(9Z,12Z)/22:5(7Z,10Z,13Z,16Z,19Z)/0:0); DG(18:2(9Z,12Z)/22:6(4Z,7Z,10Z,13Z,16Z,19Z)/0:0); DG(18:2(9Z,12Z)/24:0/0:0); DG(18:2(9Z,12Z)/24:1(15Z)/0:0); DG(18:3(6Z,9Z,12Z)/14:0/0:0); DG(18:3(6Z,9Z,12Z)/14:1(9Z)/0:0); DG(18:3(6Z,9Z,12Z)/15:0/0:0); DG(18:3(6Z,9Z,12Z)/16:0/0:0); DG(18:3(6Z,9Z,12Z)/16:1(9Z)/0:0); DG(18:3(6Z,9Z,12Z)/18:0/0:0); DG(18:3(6Z,9Z,12Z)/18:1(11Z)/0:0); DG(18:3(6Z,9Z,12Z)/18:1(9Z)/0:0); DG(18:3(6Z,9Z,12Z)/18:2(9Z,12Z)/0:0); DG(18:3(6Z,9Z,12Z)/18:3(6Z,9Z,12Z)/0:0); DG(18:3(6Z,9Z,12Z)/18:3(9Z,12Z,15Z)/0:0); DG(18:3(6Z,9Z,12Z)/18:4(6Z,9Z,12Z,15Z)/0:0); DG(18:3(6Z,9Z,12Z)/20:0/0:0); DG(18:3(6Z,9Z,12Z)/20:1(11Z)/0:0); DG(18:3(6Z,9Z,12Z)/20:2(11Z,14Z)/0:0); DG(18:3(6Z,9Z,12Z)/20:3(5Z,8Z,11Z)/0:0); DG(18:3(6Z,9Z,12Z)/20:3(8Z,11Z,14Z)/0:0); DG(18:3(6Z,9Z,12Z)/20:4(5Z,8Z,11Z,14Z)/0:0); DG(18:3(6Z,9Z,12Z)/20:4(8Z,11Z,14Z,17Z)/0:0); DG(18:3(6Z,9Z,12Z)/20:5(5Z,8Z,11Z,14Z,17Z)/0:0); DG(18:3(6Z,9Z,12Z)/22:0/0:0); DG(18:3(6Z,9Z,12Z)/22:1(13Z)/0:0); DG(18:3(6Z,9Z,12Z)/22:2(13Z,16Z)/0:0); DG(18:3(6Z,9Z,12Z)/22:4(7Z,10Z,13Z,16Z)/0:0); DG(18:3(6Z,9Z,12Z)/22:5(4Z,7Z,10Z,13Z,16Z)/0:0); DG(18:3(6Z,9Z,12Z)/22:5(7Z,10Z,13Z,16Z,19Z)/0:0); DG(18:3(6Z,9Z,12Z)/22:6(4Z,7Z,10Z,13Z,16Z,19Z)/0:0); DG(18:3(6Z,9Z,12Z)/24:0/0:0); DG(18:3(6Z,9Z,12Z)/24:1(15Z)/0:0); DG(18:3(9Z,12Z,15Z)/14:0/0:0); DG(18:3(9Z,12Z,15Z)/14:1(9Z)/0:0); DG(18:3(9Z,12Z,15Z)/15:0/0:0); DG(18:3(9Z,12Z,15Z)/16:0/0:0); DG(18:3(9Z,12Z,15Z)/16:1(9Z)/0:0); DG(18:3(9Z,12Z,15Z)/18:0/0:0); DG(18:3(9Z,12Z,15Z)/18:1(11Z)/0:0); DG(18:3(9Z,12Z,15Z)/18:1(9Z)/0:0); DG(18:3(9Z,12Z,15Z)/18:2(9Z,12Z)/0:0); DG(18:3(9Z,12Z,15Z)/18:3(6Z,9Z,12Z)/0:0); DG(18:3(9Z,12Z,15Z)/18:3(9Z,12Z,15Z)/0:0); DG(18:3(9Z,12Z,15Z)/18:4(6Z,9Z,12Z,15Z)/0:0); DG(18:3(9Z,12Z,15Z)/20:0/0:0); DG(18:3(9Z,12Z,15Z)/20:1(11Z)/0:0); DG(18:3(9Z,12Z,15Z)/20:2(11Z,14Z)/0:0); DG(18:3(9Z,12Z,15Z)/20:3(5Z,8Z,11Z)/0:0); DG(18:3(9Z,12Z,15Z)/20:3(8Z,11Z,14Z)/0:0); DG(18:3(9Z,12Z,15Z)/20:4(5Z,8Z,11Z,14Z)/0:0); DG(18:3(9Z,12Z,15Z)/20:4(8Z,11Z,14Z,17Z)/0:0); DG(18:3(9Z,12Z,15Z)/20:5(5Z,8Z,11Z,14Z,17Z)/0:0); DG(18:3(9Z,12Z,15Z)/22:0/0:0); DG(18:3(9Z,12Z,15Z)/22:1(13Z)/0:0); DG(18:3(9Z,12Z,15Z)/22:2(13Z,16Z)/0:0); DG(18:3(9Z,12Z,15Z)/22:4(7Z,10Z,13Z,16Z)/0:0); DG(18:3(9Z,12Z,15Z)/22:5(4Z,7Z,10Z,13Z,16Z)/0:0); DG(18:3(9Z,12Z,15Z)/22:5(7Z,10Z,13Z,16Z,19Z)/0:0); DG(18:3(9Z,12Z,15Z)/22:6(4Z,7Z,10Z,13Z,16Z,19Z)/0:0); DG(18:3(9Z,12Z,15Z)/24:0/0:0); DG(18:3(9Z,12Z,15Z)/24:1(15Z)/0:0); DG(18:4(6Z,9Z,12Z,15Z)/14:0/0:0); DG(18:4(6Z,9Z,12Z,15Z)/14:1(9Z)/0:0); DG(18:4(6Z,9Z,12Z,15Z)/15:0/0:0); DG(18:4(6Z,9Z,12Z,15Z)/16:0/0:0); DG(18:4(6Z,9Z,12Z,15Z)/16:1(9Z)/0:0); DG(18:4(6Z,9Z,12Z,15Z)/18:0/0:0); DG(18:4(6Z,9Z,12Z,15Z)/18:1(11Z)/0:0); DG(18:4(6Z,9Z,12Z,15Z)/18:1(9Z)/0:0); DG(18:4(6Z,9Z,12Z,15Z)/18:2(9Z,12Z)/0:0); DG(18:4(6Z,9Z,12Z,15Z)/18:3(6Z,9Z,12Z)/0:0); DG(18:4(6Z,9Z,12Z,15Z)/18:3(9Z,12Z,15Z)/0:0); DG(18:4(6Z,9Z,12Z,15Z)/18:4(6Z,9Z,12Z,15Z)/0:0); DG(18:4(6Z,9Z,12Z,15Z)/20:0/0:0); DG(18:4(6Z,9Z,12Z,15Z)/20:1(11Z)/0:0); DG(18:4(6Z,9Z,12Z,15Z)/20:2(11Z,14Z)/0:0); DG(18:4(6Z,9Z,12Z,15Z)/20:3(5Z,8Z,11Z)/0:0); DG(18:4(6Z,9Z,12Z,15Z)/20:3(8Z,11Z,14Z)/0:0); DG(18:4(6Z,9Z,12Z,15Z)/20:4(5Z,8Z,11Z,14Z)/0:0); DG(18:4(6Z,9Z,12Z,15Z)/20:4(8Z,11Z,14Z,17Z)/0:0); DG(18:4(6Z,9Z,12Z,15Z)/20:5(5Z,8Z,11Z,14Z,17Z)/0:0); DG(18:4(6Z,9Z,12Z,15Z)/22:0/0:0); DG(18:4(6Z,9Z,12Z,15Z)/22:1(13Z)/0:0); DG(18:4(6Z,9Z,12Z,15Z)/22:2(13Z,16Z)/0:0); DG(18:4(6Z,9Z,12Z,15Z)/22:4(7Z,10Z,13Z,16Z)/0:0); DG(18:4(6Z,9Z,12Z,15Z)/22:5(4Z,7Z,10Z,13Z,16Z)/0:0); DG(18:4(6Z,9Z,12Z,15Z)/22:5(7Z,10Z,13Z,16Z,19Z)/0:0); DG(18:4(6Z,9Z,12Z,15Z)/22:6(4Z,7Z,10Z,13Z,16Z,19Z)/0:0); DG(18:4(6Z,9Z,12Z,15Z)/24:0/0:0); DG(18:4(6Z,9Z,12Z,15Z)/24:1(15Z)/0:0); DG(20:0/14:0/0:0); DG(20:0/14:1(9Z)/0:0); DG(20:0/15:0/0:0); DG(20:0/16:0/0:0); DG(20:0/16:1(9Z)/0:0); DG(20:0/18:0/0:0); DG(20:0/18:1(11Z)/0:0); DG(20:0/18:1(9Z)/0:0); DG(20:0/18:2(9Z,12Z)/0:0); DG(20:0/18:3(6Z,9Z,12Z)/0:0); DG(20:0/18:3(9Z,12Z,15Z)/0:0); DG(20:0/18:4(6Z,9Z,12Z,15Z)/0:0); DG(20:0/20:0/0:0); DG(20:0/20:1(11Z)/0:0); DG(20:0/20:2(11Z,14Z)/0:0); DG(20:0/20:3(5Z,8Z,11Z)/0:0); DG(20:0/20:3(8Z,11Z,14Z)/0:0); DG(20:0/20:4(5Z,8Z,11Z,14Z)/0:0); DG(20:0/20:4(8Z,11Z,14Z,17Z)/0:0); DG(20:0/20:5(5Z,8Z,11Z,14Z,17Z)/0:0); DG(20:0/22:0/0:0); DG(20:0/22:1(13Z)/0:0); DG(20:0/22:2(13Z,16Z)/0:0); DG(20:0/22:4(7Z,10Z,13Z,16Z)/0:0); DG(20:0/22:5(4Z,7Z,10Z,13Z,16Z)/0:0); DG(20:0/22:5(7Z,10Z,13Z,16Z,19Z)/0:0); DG(20:0/22:6(4Z,7Z,10Z,13Z,16Z,19Z)/0:0); DG(20:0/24:0/0:0); DG(20:0/24:1(15Z)/0:0); DG(20:1(11Z)/14:0/0:0); DG(20:1(11Z)/14:1(9Z)/0:0); DG(20:1(11Z)/15:0/0:0); DG(20:1(11Z)/16:0/0:0); DG(20:1(11Z)/16:1(9Z)/0:0); DG(20:1(11Z)/18:0/0:0); DG(20:1(11Z)/18:1(11Z)/0:0); DG(20:1(11Z)/18:1(9Z)/0:0); DG(20:1(11Z)/18:2(9Z,12Z)/0:0); DG(20:1(11Z)/18:3(6Z,9Z,12Z)/0:0); DG(20:1(11Z)/18:3(9Z,12Z,15Z)/0:0); DG(20:1(11Z)/18:4(6Z,9Z,12Z,15Z)/0:0); DG(20:1(11Z)/20:0/0:0); DG(20:1(11Z)/20:1(11Z)/0:0); DG(20:1(11Z)/20:2(11Z,14Z)/0:0); DG(20:1(11Z)/20:3(5Z,8Z,11Z)/0:0); DG(20:1(11Z)/20:3(8Z,11Z,14Z)/0:0); DG(20:1(11Z)/20:4(5Z,8Z,11Z,14Z)/0:0); DG(20:1(11Z)/20:4(8Z,11Z,14Z,17Z)/0:0); DG(20:1(11Z)/20:5(5Z,8Z,11Z,14Z,17Z)/0:0); DG(20:1(11Z)/22:0/0:0); DG(20:1(11Z)/22:1(13Z)/0:0); DG(20:1(11Z)/22:2(13Z,16Z)/0:0); DG(20:1(11Z)/22:4(7Z,10Z,13Z,16Z)/0:0); DG(20:1(11Z)/22:5(4Z,7Z,10Z,13Z,16Z)/0:0); DG(20:1(11Z)/22:5(7Z,10Z,13Z,16Z,19Z)/0:0); DG(20:1(11Z)/22:6(4Z,7Z,10Z,13Z,16Z,19Z)/0:0); DG(20:1(11Z)/24:0/0:0); DG(20:1(11Z)/24:1(15Z)/0:0); DG(20:2(11Z,14Z)/14:0/0:0); DG(20:2(11Z,14Z)/14:1(9Z)/0:0); DG(20:2(11Z,14Z)/15:0/0:0); DG(20:2(11Z,14Z)/16:0/0:0); DG(20:2(11Z,14Z)/16:1(9Z)/0:0); DG(20:2(11Z,14Z)/18:0/0:0); DG(20:2(11Z,14Z)/18:1(11Z)/0:0); DG(20:2(11Z,14Z)/18:1(9Z)/0:0); DG(20:2(11Z,14Z)/18:2(9Z,12Z)/0:0); DG(20:2(11Z,14Z)/18:3(6Z,9Z,12Z)/0:0); DG(20:2(11Z,14Z)/18:3(9Z,12Z,15Z)/0:0); DG(20:2(11Z,14Z)/18:4(6Z,9Z,12Z,15Z)/0:0); DG(20:2(11Z,14Z)/20:0/0:0); DG(20:2(11Z,14Z)/20:1(11Z)/0:0); DG(20:2(11Z,14Z)/20:2(11Z,14Z)/0:0); DG(20:2(11Z,14Z)/20:3(5Z,8Z,11Z)/0:0); DG(20:2(11Z,14Z)/20:3(8Z,11Z,14Z)/0:0); DG(20:2(11Z,14Z)/20:4(5Z,8Z,11Z,14Z)/0:0); DG(20:2(11Z,14Z)/20:4(8Z,11Z,14Z,17Z)/0:0); DG(20:2(11Z,14Z)/20:5(5Z,8Z,11Z,14Z,17Z)/0:0); DG(20:2(11Z,14Z)/22:0/0:0); DG(20:2(11Z,14Z)/22:1(13Z)/0:0); DG(20:2(11Z,14Z)/22:2(13Z,16Z)/0:0); DG(20:2(11Z,14Z)/22:4(7Z,10Z,13Z,16Z)/0:0); DG(20:2(11Z,14Z)/22:5(4Z,7Z,10Z,13Z,16Z)/0:0); DG(20:2(11Z,14Z)/22:5(7Z,10Z,13Z,16Z,19Z)/0:0); DG(20:2(11Z,14Z)/22:6(4Z,7Z,10Z,13Z,16Z,19Z)/0:0); DG(20:2(11Z,14Z)/24:0/0:0); DG(20:2(11Z,14Z)/24:1(15Z)/0:0); DG(20:3(5Z,8Z,11Z)/14:0/0:0); DG(20:3(5Z,8Z,11Z)/14:1(9Z)/0:0); DG(20:3(5Z,8Z,11Z)/15:0/0:0); DG(20:3(5Z,8Z,11Z)/16:0/0:0); DG(20:3(5Z,8Z,11Z)/16:1(9Z)/0:0); DG(20:3(5Z,8Z,11Z)/18:0/0:0); DG(20:3(5Z,8Z,11Z)/18:1(11Z)/0:0); DG(20:3(5Z,8Z,11Z)/18:1(9Z)/0:0); DG(20:3(5Z,8Z,11Z)/18:2(9Z,12Z)/0:0); DG(20:3(5Z,8Z,11Z)/18:3(6Z,9Z,12Z)/0:0); DG(20:3(5Z,8Z,11Z)/18:3(9Z,12Z,15Z)/0:0); DG(20:3(5Z,8Z,11Z)/18:4(6Z,9Z,12Z,15Z)/0:0); DG(20:3(5Z,8Z,11Z)/20:0/0:0); DG(20:3(5Z,8Z,11Z)/20:1(11Z)/0:0); DG(20:3(5Z,8Z,11Z)/20:2(11Z,14Z)/0:0); DG(20:3(5Z,8Z,11Z)/20:3(5Z,8Z,11Z)/0:0); DG(20:3(5Z,8Z,11Z)/20:3(8Z,11Z,14Z)/0:0); DG(20:3(5Z,8Z,11Z)/20:4(5Z,8Z,11Z,14Z)/0:0); DG(20:3(5Z,8Z,11Z)/20:4(8Z,11Z,14Z,17Z)/0:0); DG(20:3(5Z,8Z,11Z)/20:5(5Z,8Z,11Z,14Z,17Z)/0:0); DG(20:3(5Z,8Z,11Z)/22:0/0:0); DG(20:3(5Z,8Z,11Z)/22:1(13Z)/0:0); DG(20:3(5Z,8Z,11Z)/22:2(13Z,16Z)/0:0); DG(20:3(5Z,8Z,11Z)/22:4(7Z,10Z,13Z,16Z)/0:0); DG(20:3(5Z,8Z,11Z)/22:5(4Z,7Z,10Z,13Z,16Z)/0:0); DG(20:3(5Z,8Z,11Z)/22:5(7Z,10Z,13Z,16Z,19Z)/0:0); DG(20:3(5Z,8Z,11Z)/22:6(4Z,7Z,10Z,13Z,16Z,19Z)/0:0); DG(20:3(5Z,8Z,11Z)/24:0/0:0); DG(20:3(5Z,8Z,11Z)/24:1(15Z)/0:0); DG(20:3(8Z,11Z,14Z)/14:0/0:0); DG(20:3(8Z,11Z,14Z)/14:1(9Z)/0:0); DG(20:3(8Z,11Z,14Z)/15:0/0:0); DG(20:3(8Z,11Z,14Z)/16:0/0:0); DG(20:3(8Z,11Z,14Z)/16:1(9Z)/0:0); DG(20:3(8Z,11Z,14Z)/18:0/0:0); DG(20:3(8Z,11Z,14Z)/18:1(11Z)/0:0); DG(20:3(8Z,11Z,14Z)/18:1(9Z)/0:0); DG(20:3(8Z,11Z,14Z)/18:2(9Z,12Z)/0:0); DG(20:3(8Z,11Z,14Z)/18:3(6Z,9Z,12Z)/0:0); DG(20:3(8Z,11Z,14Z)/18:3(9Z,12Z,15Z)/0:0); DG(20:3(8Z,11Z,14Z)/18:4(6Z,9Z,12Z,15Z)/0:0); DG(20:3(8Z,11Z,14Z)/20:0/0:0); DG(20:3(8Z,11Z,14Z)/20:1(11Z)/0:0); DG(20:3(8Z,11Z,14Z)/20:2(11Z,14Z)/0:0); DG(20:3(8Z,11Z,14Z)/20:3(5Z,8Z,11Z)/0:0)